One subsystem of Path2Models BMID000000140384, a genome-scale metabolic model of Mycobacterium africanum (strain GM041182): 3 reactions and 3 genes.
The model assigns no subsystems; reactions are grouped by the KEGG pathway of their KEGG reaction, so a group may be only a fragment of its pathway. Arrows are two-way because the pipeline did not curate directions.

- 3-methyl-2-oxobutanoate + L-glutamate ⇌ L-valine zwitterion + 2-oxoglutarate in the intracellular. L-Valine:2-oxoglutarate aminotransferase (EC 2.6.1.42, 2.6.1.6), encoded by MAF_22210 or MAF_03390 or MetaCyc_GJCK_2232_MONOMER.
- 2-oxoglutarate + L-isoleucine zwitterion ⇌ (S)-3-methyl-2-oxovalerate + L-glutamate in the intracellular. L-Isoleucine:2-oxoglutarate aminotransferase (EC 2.6.1.42, 2.6.1.67), encoded by MAF_22210 or MetaCyc_GJCK_2232_MONOMER.
- 4-methyl-2-oxopentanoate + L-glutamate ⇌ L-leucine zwitterion + 2-oxoglutarate in the intracellular. L-Leucine:2-oxoglutarate aminotransferase (EC 2.6.1.42, 2.6.1.6, 2.6.1.67), encoded by MAF_22210 or MetaCyc_GJCK_2232_MONOMER.

Subsystem: Glucosinolate biosynthesis